# O-Antigen nucleotide sugar biosynthesis - Sphingobium sp. TA15
KEGG pathway spta00541
Organism: Sphingobium sp. TA15 (Prokaryotes > Bacteria > Alphaproteobacteria > Sphingobium)
Projected from a reference pathway through KEGG orthologs, so not all of it need apply to this organism.
Only part of this genome's gene assignments is listed here.
Class: Metabolism > Glycan biosynthesis and metabolism

CMP-KDO biosynthesis, ribulose-5P => CMP-KDO (module M00063, partly present)
(1) D-Ribulose 5-phosphate <=> D-Arabinose 5-phosphate. Reaction R01530.
(2) D-Arabinose 5-phosphate => 3-Deoxy-D-manno-octulosonate 8-phosphate. 3-Deoxy-D-manno-octulosonate 8-phosphate + Orthophosphate <=> Phosphoenolpyruvate + D-Arabinose 5-phosphate + H2O (R03254, EC 2.5.1.55). Catalysed by 2-dehydro-3-deoxyphosphooctonate aldolase (KDO 8-P synthase): kdsA (Sj15T_26110).
(3) 3-Deoxy-D-manno-octulosonate 8-phosphate => 3-Deoxy-D-manno-octulosonate. Reaction R03350.
(4) 3-Deoxy-D-manno-octulosonate => CMP-3-deoxy-D-manno-octulosonate. CTP + 3-Deoxy-D-manno-octulosonate <=> Diphosphate + CMP-3-deoxy-D-manno-octulosonate (R03351, EC 2.7.7.38). Catalysed by 3-deoxy-manno-octulosonate cytidylyltransferase (CMP-KDO synthetase): Sj15T_23730.

Further reactions
* UDP-glucose => UDP-glucuronate. UDP-glucose + H2O + 2 NAD+ <=> UDP-glucuronate + 2 NADH + 2 H+ (R00286, EC 1.1.1.22). Catalysed by UDPglucose 6-dehydrogenase: ugdH_1 (Sj15T_12230), ugdH_2 (Sj15T_15000).
* CDP-3,6-dideoxy-D-glucose <=> CDP-3,6-dideoxy-D-mannose (R04266, EC 5.1.3.10). Catalysed by CDP-paratose 2-epimerase: tyv (Sj15T_02840).
* GDP-mannose => GDP-4-dehydro-6-deoxy-D-mannose. GDP-mannose <=> GDP-4-dehydro-6-deoxy-D-mannose + H2O (R00888, EC 4.2.1.47). Catalysed by GDPmannose 4,6-dehydratase: gmd (Sj15T_22730).
* N-Acetyl-alpha-D-glucosamine 1-phosphate => UDP-N-acetyl-alpha-D-glucosamine. UTP + N-Acetyl-alpha-D-glucosamine 1-phosphate <=> Diphosphate + UDP-N-acetyl-alpha-D-glucosamine (R00416, EC 2.7.7.23). Catalysed by bifunctional UDP-N-acetylglucosamine pyrophosphorylase / glucosamine-1-phosphate N-acetyltransferase: glmU (Sj15T_17000).

Modules complete in this genome
* GDP-6-deoxy-Tal biosynthesis, GDP-Man => GDP-6-deoxy-Tal (M01019)
